One subsystem of Lactobacillus plantarum strain K36 (Tjmoutinho/Lactobacillus), a genome-scale metabolic model of Lactiplantibacillus plantarum: 7 reactions and 4 genes.
The model file names no subsystems; reactions are grouped by the subsystem or pathway that their identifiers have in BiGG, VMH, KEGG or MetaCyc, so a group may be only a fragment of its pathway.

1. D-erythrose 4-phosphate:NAD+ oxidoreductase, EC 1.2.1.72
   H2O + NAD + D-Erythrose4-phosphate -> NADH + 2 H+ + 4-Phosphoerythronate  (cytosol)
   Genes: 1590_._350_._peg_._777

2. ATP:pyridoxal 5'-phosphotransferase, EC 2.7.1.35
   ATP + Pyridoxal <-> ADP + Pyridoxal phosphate + H+  (cytosol)
   Genes: 1590_._350_._peg_._643

3. O-Phospho-4-hydroxy-L-threonine phospho-lyase (adding water), EC 4.2.3.1
   H2O + 4-(Phosphonooxy)-threonine -> Phosphate + 4-Hydroxy-L-threonine  (cytosol)
   Genes: 1590_._350_._peg_._2436

4. ATP:pyridoxine 5'-phosphotransferase, EC 2.7.1.-, 2.7.1.35
   ATP + Pyridoxol <-> ADP + H+ + Pyridoxine phosphate  (cytosol)
   Genes: 1590_._350_._peg_._643

5. ATP:pyridoxal 5'-phosphotransferase, EC 2.7.1.35
   ATP + PM <-> ADP + H+ + Pyridoxamine phosphate  (cytosol)
   Genes: 1590_._350_._peg_._643

6. O-Phospho-4-hydroxy-L-threonine:2-oxoglutarate aminotransferase, EC 2.6.1.52
   2-Oxoglutarate + 4-(Phosphonooxy)-threonine <-> L-Glutamate + 2-Oxo-3-hydroxy-4-phosphobutanoate  (cytosol)
   Genes: 1590_._350_._peg_._252

7. Pyridoxal 5-phosphate synthase
   L-Glutamine + Glyceraldehyde3-phosphate + D-Ribulose5-phosphate -> 3 H2O + Phosphate + Pyridoxal phosphate + L-Glutamate + H+  (cytosol)

Genes: 1590_._350_._peg_._777, 1590_._350_._peg_._643, 1590_._350_._peg_._2436, 1590_._350_._peg_._252

Subsystem: Vitamin B6 metabolism